Pseudomonas_SEED_model (YongNie-PKU/GSMM-models): Cysteine and methionine metabolism
Organism: an organism or community that the file does not name
20 reactions and 28 genes.
The model file names no subsystems; reactions are grouped by the subsystem or pathway that their identifiers have in BiGG, VMH, KEGG or MetaCyc, so a group may be only a fragment of its pathway.

- Acetyl-CoA + L-Serine -> CoA + O-Acetyl-L-serine in the cytosol_0. acetyl CoA L serine O acetyltransferase (EC 2.3.1.30), encoded by ENSB:d1RErqowpFWWjm3 or ENSB:Tlodo22KqaR3m5J or ENSB:XjGebixZ_x3Y4w7 or ENSB:8I6P4XHo1cqpdG3 or ENSB:MPdoBpCep49JPGV or ENSB:ZAO6aCEx6Dmv83b.
- H2S + O-Acetyl-L-serine -> Acetate + L-Cysteine in the cytosol_0. O3 acetyl L serine hydrogen sulfide 2 amino 2 carboxyethyltransferase (EC 2.5.1.47, 2.5.1.65), encoded by ENSB:ntd0RCJFABrLNij or ENSB:QjCql7nDHcxxOVm.
- L-Cysteine + O-Acetyl-L-homoserine <-> Acetate + H+ + Cystathionine in the cytosol_0. O-Acetyl-L-homoserine succinate-lyase (adding cysteine) (EC 2.5.1.48), encoded by ENSB:m-27OHf9OWbWyW6.
- H2O + L-Cysteine -> NH3 + Pyruvate + H+ + H2S in the cytosol_0. L Cysteine hydrogen sulfide lyase deaminating pyruvate forming (EC 4.1.99.1, 4.4.1.1, 4.4.1.28), encoded by ENSB:GvYid3DNjCbc1Nm.
- Sulfite + Mercaptopyruvate <-> Pyruvate + H2S2O3 in the cytosol_0. 3-Mercaptopyruvate:cyanide sulfurtransferase (EC 2.8.1.2), encoded by ENSB:BopgQVqHuVxxwpC.
- 3-Sulfolactate <-> Pyruvate + Sulfite in the cytosol_0. 3-sulfolactate bisulfite-lyase (EC 4.4.1.24), encoded by ENSB:-nkRFxcNZ6oI7Ud.
- H2S2O3 + O-Acetyl-L-homoserine + trdrd -> Acetate + H+ + Sulfite + Homocysteine + trdox in the cytosol_0. O acetyl L homoserine acetate lyase L homocysteine forming, encoded by ENSB:xxZUz2iSENFAMkM or ENSB:gvxyVRxqVunOu3H.
- Homocysteine + 5-Methyltetrahydropteroyltri-L-glutamate <-> L-Methionine + Tetrahydropteroyltri-L-glutamate in the cytosol_0. 5 Methyltetrahydropteroyltri L glutamate L homocysteine S methyltransferase (EC 2.1.1.14), encoded by ENSB:8qSaxyEoFgL8Vbm or ENSB:yGvsALk46-UMco9.
- H2O + ATP + L-Methionine -> Phosphate + PPi + S-Adenosyl-L-methionine + H+ in the cytosol_0. ATP L methionine S adenosyltransferase (EC 2.5.1.6), encoded by ENSB:5MSRpxMtyGrb7Si.
- L-Glutamate + 4-methylthio 2-oxobutyrate <-> 2-Oxoglutarate + L-Methionine in the cytosol_0. 2-keto-4-methylthiobutyrate transamination (EC 2.6.1.5, 2.6.1.57), encoded by ENSB:JDybAO2z2rkIzWQ.
- Homocysteine + 5-Methyltetrahydrofolate <-> L-Methionine + Tetrahydrofolate in the cytosol_0. 5-Methyltetrahydrofolate:L-homocysteine S-methyltransferase (EC 2.1.1.13), encoded by ENSB:yNHA0IQc6U7sL3v.
- H2O + S-Adenosyl-homocysteine <-> Homocysteine + Adenosine in the cytosol_0. S-Adenosyl-L-homocysteine hydrolase (EC 3.3.1.1), encoded by ENSB:gb2HVw2b60yL6LJ or (ENSB:6YgWn3ef7Z1ch5J or ENSB:6Tz4TE89ie0fRIh or ENSB:8XW0N7P3rmxEIVo).
- H2S + O-Succinyl-L-homoserine -> Succinate + Homocysteine in the cytosol_0. O4 succinyl L homoserine hydrogen sulfide S 3 amino 3 carboxypropyltransferase (EC 2.5.1.-, 2.5.1.48), encoded by ENSB:gvxyVRxqVunOu3H or ENSB:xxZUz2iSENFAMkM.
- H2S + O-Acetyl-L-homoserine -> Acetate + Homocysteine in the cytosol_0. O acetyl L homoserine hydrogen sulfide S 3 amino 3 carboxypropyltransferase (EC 2.5.1.49, 4.2.99.10), encoded by ENSB:xxZUz2iSENFAMkM or ENSB:gvxyVRxqVunOu3H.
- H2O + 5-Methylthioadenosine <-> Adenine + 5-Methylthio-D-ribose in the cytosol_0. Methylthioadenosine methylthioribohydrolase (EC 3.2.2.16, 3.2.2.9), encoded by ENSB:tFalVd3jgh21GDf and ENSB:tFalVd3jgh21GDf.
- H2O + S-Adenosyl-homocysteine <-> Adenine + S-Ribosylhomocysteine in the cytosol_0. S-Adenosyl-L-homocysteine homocysteinylribohydrolase (EC 3.2.2.9), encoded by ENSB:tFalVd3jgh21GDf and ENSB:tFalVd3jgh21GDf.
- H2O + O-Succinyl-L-homoserine -> NH3 + Succinate + H+ + 2-Oxobutyrate in the cytosol_0. O Succinyl L homoserine succinate lyase deaminating 2 oxobutanoate forming (EC 2.5.1.48, 4.3.1.-), encoded by ENSB:m-27OHf9OWbWyW6.
- Acetyl-CoA + L-Homoserine -> CoA + O-Acetyl-L-homoserine in the cytosol_0. Acetyl-CoA:L-homoserine O-acetyltransferase (EC 2.3.1.31), encoded by ENSB:YfipG6CpEJUZ4eQ or ENSB:HICWN8gXQtesEkb.
- NAD + 3-Mercaptolactate <-> NADH + H+ + Mercaptopyruvate in the cytosol_0. 3-Mercaptolactate:NAD+ oxidoreductase (EC 1.1.1.27), encoded by ENSB:gc2kZB780rQXMEZ.
- O2 + 1,2-dihydroxy-3-keto-5-methylthiopentene -> Formate + 2 H+ + 4-methylthio 2-oxobutyrate in the cytosol_0. 1 2 dihydroxy 5 methylthiopent 1 en 3 one oxygen oxidoreductase formate forming (EC 1.13.11.54), encoded by ENSB:RrB5pOdW2N0YFw_.